A KEGG organism pathway
Organism: Serratia plymuthica 4Rx13 (Prokaryotes > Bacteria > Enterobacteria > Serratia)
Projected from a reference pathway through KEGG orthologs, so not all of it need apply to this organism.

Interactions and regulation (reference wiring, genes placed by orthology)
  iscS activates sseA.
  iscS activates tusA.
  tusA activates tusD.
  tusD activates tusC and tusE.
  tusE activates mnmA by binding.
  moaD1/moaD binds moeB.
  moaD1/moaD activates moaE2/moaE.
  iscS activates moeB.
  tusB activates tusC.

Genes
  iscS (SOD_c35590): cysteine desulfurase IscS [K04487; EC 2.8.1.7]
  sseA (SOD_c13180): 3-mercaptopyruvate sulfurtransferase SseA [K01011; EC 2.8.1.1, 2.8.1.2]
  tusA (SOD_c01650): sulfurtransferase TusA [K04085; EC 2.8.1.-]
  tusB (SOD_c43610): protein TusB [K07237]
  tusC (SOD_c43620): protein TusC [K07236]
  tusD (SOD_c43630): sulfurtransferase TusD [K07235; EC 2.8.1.-]
  [EC:2.8.1.-]
  tusE (SOD_c16310): sulfurtransferase TusE [K11179; EC 2.8.1.-]
  mnmA (SOD_c18540): tRNA-specific 2-thiouridylase MnmA [K00566; EC 2.8.1.13]
  moaE2 (SOD_c11930): molybdopterin synthase catalytic subunit MoaE [K03635; EC 2.8.1.12]
  moaE (SOD_c34330): molybdopterin synthase catalytic subunit MoaE [K03635; EC 2.8.1.12]
  moaA1 (SOD_c11890): molybdenum cofactor biosynthesis protein [K03639; EC 4.1.99.22]
  moaA (SOD_c34350): molybdenum cofactor biosynthesis protein [K03639; EC 4.1.99.22]
  moaD1 (SOD_c11920): molybdopterin synthase sulfur carrier subunit MoaD [K03636]
  moaD (SOD_c34340): molybdopterin synthase sulfur carrier subunit MoaD [K03636]
  moeB (SOD_c14170): molybdopterin-synthase adenylyltransferase MoeB [K21029; EC 2.7.7.80]
  moaC (SOD_c11910): molybdenum cofactor biosynthesis protein [K03637; EC 4.6.1.17]

Name of this pathway: Sulfur relay system - Serratia plymuthica 4Rx13
KEGG pathway srl04122
Class: Genetic Information Processing > Folding, sorting and degradation
